One subsystem of rk_E_siliculosus (natJimenez/eukaryo_methods), a genome-scale metabolic model of an organism or community that the file does not name: 21 reactions and 15 genes.
The model file names no subsystems; reactions are grouped by the subsystem or pathway that their identifiers have in BiGG, VMH, KEGG or MetaCyc, so a group may be only a fragment of its pathway.

reaction | equation | compartment | EC | gene rule | PMID
farnesyl-diphosphate:farnesyl-diphosphate farnesyltransferase | 2 trans,trans-Farnesyl diphosphate ⇌ Diphosphate + Presqualene diphosphate | system | 2.5.1.21, 2.5.1.96, 2.5.1.103 | CBJ48968.1 | -
presqualene-diphosphate diphosphate-lyase (reducing, squalene-forming) | NADPH + H+ + Presqualene diphosphate ⇌ NADP+ + Diphosphate + Squalene | system | 1.3.1.96, 2.5.1.21 | CBJ48968.1 | -
squalene,NADPH-hemoprotein:oxygen oxidoreductase (2,3-epoxidizing) | Oxygen + Squalene + [Reduced NADPH---hemoprotein reductase] ⇌ H2O + (S)-2,3-Epoxysqualene + [Oxidized NADPH---hemoprotein reductase] | system | 1.14.14.17 | CBJ27879.1 | -
(S)-2,3-Epoxysqualene mutase (cyclizing, lanosterol-forming) | (S)-2,3-Epoxysqualene ⇌ Lanosterol | system | 5.4.99.7 | CBN75619.1 or CBJ34051.1 | -
lanosterol,[reduced NADPH---hemoprotein reductase]:oxygen oxidoreductase (14-methyl cleaving) | 3 Oxygen + Lanosterol + 3 [Reduced NADPH---hemoprotein reductase] ⇌ 4 H2O + Formate + 3 [Oxidized NADPH---hemoprotein reductase] + 4,4-Dimethyl-5alpha-cholesta-8,14,24-trien-3beta-ol | system | 1.14.14.154 | CBN78790.1 | -
4,4-dimethyl-5a-cholesta-8,24-dien-3b-ol:NADP+ D14-oxidoreductase | NADP+ + 14-Demethyllanosterol ⇌ NADPH + H+ + 4,4-Dimethyl-5alpha-cholesta-8,14,24-trien-3beta-ol | system | 1.3.1.70 | CBJ27514.1 | -
obtusifoliol,[reduced NADPH---hemoprotein reductase]:oxygen oxidoreductase (14-methyl cleaving) | 3 Oxygen + Obtusifoliol + 3 [Reduced NADPH---hemoprotein reductase] ⇌ 4 H2O + Formate + 3 [Oxidized NADPH---hemoprotein reductase] + 4alpha-Methyl-5alpha-ergosta-8,14,24(28)-trien-3beta-ol | system | 1.14.14.154 | CBN78790.1 | -
MNXR101468 | NADPH + H+ + 4alpha-Methyl-5alpha-ergosta-8,14,24(28)-trien-3beta-ol ⇌ NADP+ + 4alpha-Methylfecosterol | system | 1.3.1.70 | CBJ27514.1 | -
(S)-2,3-Epoxysqualene mutase (cyclizing, cycloartenol-forming) | (S)-2,3-Epoxysqualene ⇌ Cycloartenol | system | 5.4.99.8 | CBN75619.1 or CBJ34051.1 | -
MNXR96958 | S-Adenosyl-L-methionine + Cycloartenol ⇌ S-Adenosyl-L-homocysteine + 24-Methylidenecycloartanol | system | 2.1.1.41 | CBN76684.1 or CBN76667.1 | -
S-Adenosyl-L-methionine:zymosterol C-methyltransferase | S-Adenosyl-L-methionine + Zymosterol ⇌ S-Adenosyl-L-homocysteine + Fecosterol | system | 2.1.1.41 | CBN76684.1 or CBN76667.1 | -
cholesterol ester acylhydrolase | H2O + Cholesterol ester → Fatty acid + Cholesterol | system | 3.1.1.13 | CBJ32519.1 or CBN75175.1 | -
Cholesterol:NAD+ delta7-oxidoreductase | NAD+ + Cholesterol ⇌ NADH + H+ + 7-Dehydrocholesterol | system | 1.3.1.21 | CBN77313.1 | -
cholesterol:NADP+ delta7-oxidoreductase | NADP+ + Cholesterol ⇌ NADPH + H+ + 7-Dehydrocholesterol | system | 1.3.1.21 | CBN77313.1 | -
lathosterol,ferrocytochrome b5:oxygen oxidoreductase 5,6-dehydrogenating | Oxygen + 2 H+ + 2 Ferrocytochrome b5 + Lathosterol ⇌ 2 H2O + 2 Ferricytochrome b5 + 7-Dehydrocholesterol | system | 1.14.19.20 | CBJ25606.1 | -
delta7-avenasterol,ferrocytochrome b5:oxygen oxidoreductase 5,6-dehydrogenating | Oxygen + 2 H+ + 2 Ferrocytochrome b5 + Delta7-Avenasterol ⇌ 2 H2O + 2 Ferricytochrome b5 + 5-Dehydroavenasterol | system | 1.14.19.20 | CBJ25606.1 | -
episterol,ferrocytochrome b5:oxygen oxidoreductase 5,6-dehydrogenating | Oxygen + 2 H+ + 2 Ferrocytochrome b5 + Episterol ⇌ 2 H2O + 2 Ferricytochrome b5 + 5-Dehydroepisterol | system | 1.14.19.20 | CBJ25606.1 | -
MNXR111120 | 5-Dehydroepisterol ⇌ 24-Methylenecholesterol | system | 1.3.1.21 | CBN77313.1 | -
MNXR149941 | 5-Dehydroavenasterol ⇌ Isofucosterol | system | 1.3.1.21 | CBN77313.1 | -
Cycloeucalenol lyase (cyclopropane-decyclizing) | Cycloeucalenol ⇌ Obtusifoliol | system | 5.5.1.9 | CBJ29974.1 | -
MNXR95038 | NADP+ + 4alpha-Methylzymosterol-4-carboxylate ⇌ NADPH + CO2 + H+ + 3-Keto-4-methylzymosterol | system | 1.1.1.170 | CBJ29465.1 or CBN79009.2 | -

Genes: CBJ48968.1, CBN77313.1, CBJ32519.1, CBN75175.1, CBJ27879.1, CBN75619.1, CBJ34051.1, CBJ29974.1, CBN76684.1, CBN76667.1, CBJ27514.1, CBN78790.1, CBJ25606.1, CBJ29465.1, CBN79009.2

Subsystem: Steroid biosynthesis